One subsystem of 34062.3 (emmamglass/ProbioticsAndWomensHealth), a genome-scale metabolic model of Faucicola osloensis: 12 reactions and 10 genes.
The model file names no subsystems; reactions are grouped by the subsystem or pathway that their identifiers have in BiGG, VMH, KEGG or MetaCyc, so a group may be only a fragment of its pathway.
Identifiers like mesp:C1M53_04630 are KEGG genes, often of other species, which seem to stand in for this genome's matching genes.

1. 2-(Acetamidomethylene)Succinate Amidohydrolase (Deaminating, Decarboxylating), EC 3.5.1.29
   2-(Acetamidomethylene)succinate + 2 H2O + H+ → Acetate + 4-Oxobutanoate + CO2 + NH3  (cytosol)
   Genes: mesp:C1M53_04630

2. O-Phospho-4-hydroxy-L-threonine phospho-lyase (adding water), EC 4.2.3.1
   4-(Phosphonooxy)-threonine + H2O → 4-Hydroxy-L-threonine + Phosphate  (cytosol)
   Genes: mos:AXE82_07300

3. 1.4.3.5 (Plastidal)
   Pyridoxamine phosphate + H2O + O2 → NH3 + Pyridoxal phosphate + H2O2  (cytosol)
   Genes: mos:AXE82_00850

4. Pyridoxine:oxygen oxidoreductase (deaminating), EC 1.1.3.12, 1.4.3.5
   Pyridoxol + O2 → Pyridoxal + H2O2  (cytosol)
   Genes: mos:AXE82_00850

5. PYRIDOXINE-4-DEHYDROGENASE-RXN, EC 1.1.1.65
   NADP + Pyridoxol ⇌ NADPH + H+ + Pyridoxal  (cytosol)
   Genes: cwa:CwatDRAFT_5123

6. Pyridoxamine:oxygen oxidoreductase (deaminating), EC 1.4.3.5
   PM + H2O + O2 → NH3 + H2O2 + Pyridoxal  (cytosol)
   Genes: mos:AXE82_00850

7. 4-phospho-D-erythronate:NAD+ 2-oxidoreductase, EC 1.1.1.290
   4-Phosphoerythronate + NAD ⇌ 2-Oxo-3-hydroxy-4-phosphobutanoate + NADH + H+  (cytosol)
   Genes: mos:AXE82_09445

8. O-Phospho-4-hydroxy-L-threonine:2-oxoglutarate aminotransferase, EC 2.6.1.52
   4-(Phosphonooxy)-threonine + 2-Oxoglutarate ⇌ L-Glutamate + 2-Oxo-3-hydroxy-4-phosphobutanoate  (cytosol)
   Genes: mos:AXE82_02870

9. NAD-dependent threonine 4-phosphate dehydrogenase, EC 1.1.1.262
   NAD + 4-(Phosphonooxy)-threonine ⇌ 2-Amino-3-oxo-4-phosphonooxybutyrate + NADH + H+  (cytosol)
   Genes: mos:AXE82_02240

10. rxn05116
   H+ + 2-Amino-3-oxo-4-phosphonooxybutyrate → 3-Amino-2-oxopropyl phosphate + CO2  (cytosol)
   Genes: mos:AXE82_02240

11. pyridoxine 5'-phosphate synthase, EC 2.6.99.2
   3-Amino-2-oxopropyl phosphate + 1-deoxy-D-xylulose5-phosphate → 2 H2O + Phosphate + H+ + Pyridoxine phosphate  (cytosol)
   Genes: mos:AXE82_08355 or ctt:CtCNB1_0984 or dps:DP1605

12. 1.4.3.5 (Plastidal)
   Pyridoxine phosphate + O2 → Pyridoxal phosphate + H2O2  (cytosol)
   Genes: mos:AXE82_00850

Genes: mesp:C1M53_04630, mos:AXE82_07300, mos:AXE82_00850, mos:AXE82_09445, mos:AXE82_02870, mos:AXE82_02240, mos:AXE82_08355, ctt:CtCNB1_0984, dps:DP1605, cwa:CwatDRAFT_5123

Subsystem: Vitamin B6 metabolism